AGORA2 Helicobacter pylori Hp H 10: Vitamin B6 metabolism
Organism: Helicobacter pylori Hp H 10
12 reactions and 13 genes.
Reactions are grouped by the subsystem they have in other AGORA2 strains.

- D-Erythrose 4-phosphate + H2O + NAD+ <=> 4-Phospho-D-erythronate + 2 H+ + NADH in the cytoplasm. Erythrose 4-phosphate dehydrogenase (EC 1.2.1.72), encoded by 992063.3.1093.peg or 992063.3.1439.peg.
- 4-Phospho-D-erythronate + NAD+ <=> H+ + NADH + 2-Oxo-3-hydroxy-4-phosphobutanoate in the cytoplasm. Erythronate 4-phosphate (4per) dehydrogenase (EC 1.1.1.290), encoded by 992063.3.176_4.peg or 992063.3.610_4.peg.
- L-glutamate + 2-Oxo-3-hydroxy-4-phosphobutanoate <=> 2-Oxoglutarate + O-Phospho-4-hydroxy-L-threonine in the cytoplasm. O-Phospho-4-hydroxy-L-threonine:2-oxoglutarate aminotransferase (EC 2.6.1.52), encoded by 992063.3.900.peg.
- H2O + O-Phospho-4-hydroxy-L-threonine => 4-Hydroxy-L-threonine + phosphate in the cytoplasm. 4-Hydroxy-L-threonine synthase (EC 4.2.3.1), encoded by AYS21_RS00850 or WP_001117272.1.
- NAD+ + O-Phospho-4-hydroxy-L-threonine <=> 2-Amino-3-oxo-4-phosphonooxybutyrate + H+ + NADH in the cytoplasm. NAD-dependent threonine 4-phosphate dehydrogenase (EC 1.1.1.262), encoded by 992063.3.66_6.peg.
- 2-Amino-3-oxo-4-phosphonooxybutyrate + H+ => 3-Amino-2-oxopropyl phosphate + CO2 in the cytoplasm. 4-hydroxythreonine-4-phosphate dehydrogenase (EC 1.1.1.262), encoded by AYS21_RS00315 or WP_001074994.1.
- 3-Amino-2-oxopropyl phosphate + 1-deoxy-D-xylulose 5-phosphate => 2 H2O + H+ + Pyridoxine 5-phosphate + phosphate in the cytoplasm. pyridoxine 5-phosphate synthase (EC 2.6.99.2), encoded by 992063.3.65.peg.
- NAD+ + O-Phospho-4-hydroxy-L-threonine <=> 3-Amino-2-oxopropyl phosphate + CO2 + NADH in the cytoplasm. 4-(phosphonooxy)threonine:NAD oxidoreductase, encoded by WP_001074994.1 or AYS21_RS00315.
- Glyceraldehyde 3-phosphate + L-glutamine + D-ribulose 5-phosphate(2-) => L-glutamate + 3 H2O + H+ + phosphate + Pyridoxal 5-phosphate in the cytoplasm. Pyridoxine biosynthesis glutamine amidotransferase (EC 2.4.2.-), no gene assigned.
- ATP + Pyridoxamine => ADP + H+ + Pyridoxamine 5-phosphate in the cytoplasm. Pyridoxamine Kinase (EC 2.7.1.35), encoded by AYS21_RS02345 or WP_000261681.1.
- ATP + Pyridoxal => ADP + H+ + Pyridoxal 5-phosphate in the cytoplasm. Pyridoxal Kinase (EC 2.7.1.35), encoded by AYS21_RS02345 or WP_000261681.1.
- ATP + Pyridoxine => ADP + H+ + Pyridoxine 5-phosphate in the cytoplasm. Pyridoxine Kinase (EC 2.7.1.35), encoded by AYS21_RS02345 or WP_000261681.1.

Genes: AYS21_RS00850, WP_001117272.1, AYS21_RS00315, WP_001074994.1, 992063.3.1093.peg, 992063.3.1439.peg, 992063.3.900.peg, 992063.3.65.peg, 992063.3.176_4.peg, 992063.3.610_4.peg, 992063.3.66_6.peg, AYS21_RS02345, WP_000261681.1